Arachidonic acid metabolism in Pseudomonas aeruginosa (strain UCBPP-PA14)
Subsystem of Path2Models BMID000000140247, a genome-scale metabolic model of Pseudomonas aeruginosa (strain UCBPP-PA14). It holds 3 reactions and 6 genes.
The model assigns no subsystems; reactions are grouped by the KEGG pathway of their KEGG reaction, so a group may be only a fragment of its pathway. Arrows are two-way because the pipeline did not curate directions.

- 15(S)-HPETE(1-) + 2 glutathione ⇌ glutathione disulfide(2-) + H2O + 15(S)-HETE(1-) in the intracellular. Glutathione: 15-HPETE oxidoreductase (EC 1.11.1.9), encoded by PA14_27520 or PA14_47550 or PA14_53420. KEGG R07035.
- 2 glutathione + 5(S)-HPTE ⇌ glutathione disulfide(2-) + H2O + 5-hydroxy-6E,8Z,11Z,14Z-icosatetraenoate in the intracellular. Glutathione: 5-HPETE oxidoreductase (EC 1.11.1.9), encoded by PA14_27520 or PA14_47550 or PA14_53420. KEGG R07034.
- H(+) + an L-amino acid + leukotriene C4 ⇌ 5-L-glutamyl amino acid + leukotriene D4 in the intracellular. (5-Glutamyl)-peptide:amino-acid 5-glutamyltransferase (EC 2.3.2.2), encoded by PA14_02050 or PA14_04730 or PA14_46960. KEGG R03867.

Genes: PA14_27520, PA14_47550, PA14_53420, PA14_02050, PA14_04730, PA14_46960